Glycine and Serine Metabolism in an organism or community that the file does not name
Subsystem of lane122s000528_shovill (franciscozorrilla/soil_auxo), a genome-scale metabolic model of an organism or community that the file does not name. It holds 11 reactions and 12 genes.
The model file names no subsystems; reactions are grouped by the subsystem or pathway that their identifiers have in BiGG, VMH, KEGG or MetaCyc, so a group may be only a fragment of its pathway.

- Nicotinamide adenine dinucleotide phosphate + D-Serine <=> 2-Aminomalonate semialdehyde + H+ + Nicotinamide adenine dinucleotide phosphate - reduced in the cytosol. D-serine dehydrogenase, encoded by contig00002_377.
- Nicotinamide adenine dinucleotide phosphate + L-Serine <=> 2-Aminomalonate semialdehyde + H+ + Nicotinamide adenine dinucleotide phosphate - reduced in the cytosol. L-serine dehydrogenase (EC 1.1.1.276), encoded by contig00002_377.
- 3-Phospho-D-glycerate + Nicotinamide adenine dinucleotide => 3-Phosphohydroxypyruvate + H+ + Nicotinamide adenine dinucleotide - reduced in the cytosol. Phosphoglycerate dehydrogenase (EC 1.1.1.95), encoded by contig00002_23 or contig00002_304.
- 3-Phosphohydroxypyruvate + L-Glutamate => 2-Oxoglutarate + O-Phospho-L-serine in the cytosol. Phosphoserine transaminase (EC 2.6.1.52), encoded by contig00001_926.
- H2O + O-Phospho-L-serine => Phosphate + L-Serine in the cytosol. Phosphoserine phosphatase (L-serine) (EC 3.1.3.3), encoded by contig00004_102.
- L-Serine + 5,6,7,8-Tetrahydrofolate <=> Glycine + H2O + 5,10-Methylenetetrahydrofolate in the cytosol. Glycine hydroxymethyltransferase, reversible (EC 2.1.2.1), encoded by contig00003_66.
- Acetyl-CoA + Glycine <=> L-2-Amino-3-oxobutanoate + Coenzyme A in the cytosol. Glycine C-acetyltransferase (EC 2.3.1.29, 2.3.1.37), encoded by contig00001_202.
- L-Serine => Ammonium + Pyruvate in the cytosol. L-serine deaminase (EC 4.3.1.15, 4.3.1.17, 4.3.1.19), encoded by contig00001_314 and contig00001_315.
- H2O + O2 + Sarcosine => Formaldehyde + Glycine + Hydrogen peroxide in the cytosol. Sarcosine oxidase (EC 1.5.3.1), encoded by contig00001_759.
- D-Serine => Ammonium + Pyruvate in the cytosol. D-serine deaminase (EC 4.3.1.18), encoded by contig00002_376.
- Nicotinamide adenine dinucleotide + L-Threonine => L-2-Amino-3-oxobutanoate + H+ + Nicotinamide adenine dinucleotide - reduced in the cytosol. L-threonine dehydrogenase (EC 1.1.1.103), encoded by contig00001_203.